One subsystem of Eubacterium rectale ATCC 33656 (vivarium-collective/Rebekahs_Rotation_Project), a genome-scale metabolic model of Agathobacter rectalis ATCC 33656: 6 reactions and 5 genes.

1. Cytidine Deaminase, EC 3.5.4.5
   Cytidine + H2O + H+ -> Ammonium + Uridine  (cytoplasm)
   Genes: 515619.16.peg.270
   KEGG R01878

2. Pyrimidine-Nucleoside Phosphorylase (Uracil), EC 2.4.2.2, 2.4.2.3
   phosphate + Uridine <-> alpha-D-Ribose 1-phosphate + uracil  (cytoplasm)
   Genes: 515619.16.peg.268
   KEGG R01876

3. DCMP Deaminase, EC 3.5.4.12
   dCMP + H2O + H+ <-> dUMP + Ammonium  (cytoplasm)
   Genes: 515619.16.peg.104
   KEGG R01663

4. Deoxycytidine Deaminase, EC 3.5.4.5
   Deoxycytidine + H2O + H+ -> Deoxyuridine + Ammonium  (cytoplasm)
   Genes: 515619.16.peg.270
   KEGG R02485

5. DUTP Diphosphatase, EC 3.6.1.-, 3.6.1.23, 3.6.1.9
   dUTP + H2O -> dUMP + H+ + Diphosphate  (cytoplasm)
   Genes: 515619.16.peg.2093
   KEGG R02100

6. P1,P4-Bis(5-nucleosyl)-tetraphosphate nucleotidohydrolase, EC 3.6.1.17
   H2O + P1,P4-Bis(5-uridyl) tetraphosphate; UppppU <-> 2 H+ + UMP + UTP  (cytoplasm)
   Genes: 515619.16.peg.45

Subsystem: Pyrimidine catabolism